Cardiolipin Biosynthesis CL(18:1(9Z)/18:3(9Z,12Z,15Z)/22:0/22:1(13Z)) (SMP0099491, PW100514)

Organism: Drosophila melanogaster
Category: Metabolic

Summary
Cardiolipin (CL) is an important component of the inner mitochondrial membrane where it constitutes about 20% of the total lipid composition. It is essential for the optimal function of numerous enzymes that are involved in mitochondrial energy metabolism (Wikipedia). Cardiolipin biosynthesis occurs mainly in the mitochondria, but there also exists an alternative synthesis route for CDP-diacylglycerol that takes place in the endoplasmic reticulum. This second route may supplement this pathway. All membrane-localized enzymes are coloured dark green in the image. First, dihydroxyacetone phosphate (or glycerone phosphate) from glycolysis is used by the cytosolic enzyme glycerol-3-phosphate dehydrogenase [NAD(+)] to synthesize sn-glycerol 3-phosphate. Second, the mitochondrial outer membrane enzyme glycerol-3-phosphate acyltransferase esterifies an acyl-group to the sn-1 position of sn-glycerol 3-phosphate to form 1-acyl-sn-glycerol 3-phosphate (lysophosphatidic acid or LPA). Third, the enzyme 1-acyl-sn-glycerol-3-phosphate acyltransferase converts LPA into phosphatidic acid (PA or 1,2-diacyl-sn-glycerol 3-phosphate) by esterifying an acyl-group to the sn-2 position of the glycerol backbone. PA is then transferred to the inner mitochondrial membrane to continue cardiolipin synthesis. Fourth, magnesium-dependent phosphatidate cytidylyltransferase catalyzes the conversion of PA into CDP-diacylglycerol. Fifth, CDP-diacylglycerol--glycerol-3-phosphate 3-phosphatidyltransferase synthesizes phosphatidylglycerophosphate (PGP). Sixth, phosphatidylglycerophosphatase and protein-tyrosine phosphatase dephosphorylates PGP to form phosphatidylglycerol (PG). Last, cardiolipin synthase catalyzes the synthesis of cardiolipin by transferring a phosphatidyl group from a second CDP-diacylglycerol to PG. It requires a divalent metal cation cofactor.

Proteins
Phosphatidate cytidylyltransferase (CdsA-RA, B6IDT4); BcDNA.GH07066 (mino, Q9Y137); 1-acyl-sn-glycerol-3-phosphate acyltransferase (Agpat1, Q9VYJ4); Glycerol-3-phosphate dehydrogenase [NAD(+)], cytoplasmic (Gpdh, Q9VML0); CDP-diacylglycerol--glycerol-3-phosphate 3-phosphatidyltransferase (PL D, Q9VE36); Phosphatidylglycerophosphatase and protein-tyrosine phosphatase 1 (PTPMT1, Q9VCI6); Probable cardiolipin synthase (CMP-forming) (CLS, Q9VBN4)

Metabolites
CDP-DG(18:1(9Z)/18:3(9Z,12Z,15Z)); CDP-DG(22:0/22:1(13Z)); CL(18:1(9Z)/18:3(9Z,12Z,15Z)/22:0/22:1(13Z)); Coenzyme A; Cytidine monophosphate; Cytidine triphosphate; Dihydroxyacetone phosphate; Glycerol 3-phosphate; Hydrogen Ion; LPA(18:1(9Z)/0:0); NAD; NADH; Oleoyl-CoA; PA(18:1(9Z)/18:3(9Z,12Z,15Z)); PG(18:1(9Z)/18:3(9Z,12Z,15Z)); PGP(18:1(9Z)/18:3(9Z,12Z,15Z)); Phosphate; Pyrophosphate; Water; alpha-Linolenoyl-CoA

Reactions
1. NADH + Dihydroxyacetone phosphate + Hydrogen Ion => NAD + Glycerol 3-phosphate; catalyst: Glycerol-3-phosphate dehydrogenase [NAD(+)], cytoplasmic (Gpdh)
2. Oleoyl-CoA + Glycerol 3-phosphate => Coenzyme A + LPA(18:1(9Z)/0:0); catalyst: BcDNA.GH07066 (mino)
3. LPA(18:1(9Z)/0:0) + alpha-Linolenoyl-CoA => Coenzyme A + PA(18:1(9Z)/18:3(9Z,12Z,15Z)); catalyst: 1-acyl-sn-glycerol-3-phosphate acyltransferase (Agpat1)
4. Transport: PA(18:1(9Z)/18:3(9Z,12Z,15Z)) [Mitochondrial Outer Membrane] => PA(18:1(9Z)/18:3(9Z,12Z,15Z)) [Mitochondrial Inner Membrane]
5. Cytidine triphosphate + PA(18:1(9Z)/18:3(9Z,12Z,15Z)) => CDP-DG(18:1(9Z)/18:3(9Z,12Z,15Z)) + Pyrophosphate; catalyst: Phosphatidate cytidylyltransferase (CdsA-RA); EC 2.7.7.41
6. CDP-DG(18:1(9Z)/18:3(9Z,12Z,15Z)) + Glycerol 3-phosphate => Cytidine monophosphate + PGP(18:1(9Z)/18:3(9Z,12Z,15Z)); catalyst: CDP-diacylglycerol--glycerol-3-phosphate 3-phosphatidyltransferase (PL D); EC 2.7.8.5
7. Water + PGP(18:1(9Z)/18:3(9Z,12Z,15Z)) => PG(18:1(9Z)/18:3(9Z,12Z,15Z)) + Phosphate; catalyst: Phosphatidylglycerophosphatase and protein-tyrosine phosphatase 1 (PTPMT1)
8. PG(18:1(9Z)/18:3(9Z,12Z,15Z)) + CDP-DG(22:0/22:1(13Z)) => Cytidine monophosphate + CL(18:1(9Z)/18:3(9Z,12Z,15Z)/22:0/22:1(13Z)); catalyst: Probable cardiolipin synthase (CMP-forming) (CLS)

Linked pathways
Glycolysis via Dihydroxyacetone phosphate